Terpenoid backbone biosynthesis in Saccharomyces cerevisiae
Subsystem of Saccharomyces cerevisiae-M-839.6428285154557 (SandraCastilloPriego/CarveFungi), a genome-scale metabolic model of Saccharomyces cerevisiae. It holds 11 reactions and 7 genes.
The model file names no subsystems; reactions are grouped by the subsystem or pathway that their identifiers have in BiGG, VMH, KEGG or MetaCyc, so a group may be only a fragment of its pathway.

- 2 H+ + (S)-3-hydroxy-3-methylglutaryl-CoA + 2 NADPH(4-) -> coenzyme A(4-) + (R)-mevalonate + 2 NADP(3-) in the cytosol. (R)-Mevalonate:NADP+ oxidoreductase (CoA acylating) (1.1.1.34), encoded by NP_013636.1. KEGG R02082.
- ATP(4-) + (R)-mevalonate -> (R)-5-phosphonatomevalonate(3-) + ADP(3-) + H+ in the cytosol. ATP:(R)-mevalonate 5-phosphotransferase (2.7.1.36), encoded by NP_013935.1. KEGG R02245.
- (R)-5-phosphonatomevalonate(3-) + ATP(4-) -> (R)-5-diphosphonatomevalonate(4-) + ADP(3-) in the cytosol. ATP:(R)-5-phosphomevalonate phosphotransferase (2.7.4.2), encoded by NP_013947.1. KEGG R03245.
- (R)-5-diphosphonatomevalonate(4-) + ATP(4-) -> ADP(3-) + CO2 + isopentenyl diphosphate + phosphate in the cytosol. ATP:(R)-5-diphosphomevalonate carboxy-lyase (adding ATP) (4.1.1.33), encoded by NP_014441.1. KEGG R01121.
- dimethylallyl diphosphate + isopentenyl diphosphate -> geranyl diphosphate(3-) + diphosphate(3-) in the cytosol. Dimethylallyl-diphosphate:isopentenyl-diphosphate dimethylallyltranstransferase (2.5.1.1), encoded by NP_015256.1 or NP_012368.1. KEGG R01658.
- geranyl diphosphate(3-) + isopentenyl diphosphate -> 2-trans,6-trans-farnesyl diphosphate(3-) + diphosphate(3-) in the cytosol. Geranyl-diphosphate:isopentenyl-diphosphate geranyltrans-transferase (2.5.1.10) (EC 2.5.1.87), encoded by NP_015256.1 or NP_012368.1. KEGG R02003.
- 2-trans,6-trans-farnesyl diphosphate(3-) + isopentenyl diphosphate -> geranylgeranyl diphosphate(3-) + diphosphate(3-) in the cytosol. trans.trans-Farnesyl-diphosphate:isopentenyl-diphosphate farnesyltranstransferase (2.5.1.29) (EC 2.5.1.87), encoded by NP_015256.1. KEGG R02061.
- geranylgeranyl diphosphate(3-) + 2 isopentenyl diphosphate -> all-trans-hexaprenyl diphosphate + 2 diphosphate(3-) in the cytosol. geranylgeranyl-diphosphate:isopentenyl-diphosphate transferase (adding 2 isopentenyl units) (2.5.1.82), no gene assigned. KEGG R09246.
- 2-trans,6-trans-farnesyl diphosphate(3-) + 3 isopentenyl diphosphate -> all-trans-hexaprenyl diphosphate + 3 diphosphate(3-) in the cytosol. (2E.6E)-farnesyl-diphosphate:isopentenyl-diphosphate farnesyltranstransferase (adding 3 isopentenyl units) (2.5.1.83), no gene assigned. KEGG R09245.
- isopentenyl diphosphate <-> dimethylallyl diphosphate in the cytosol. Isopentenyl-diphosphate delta3-delta2-isomerase (5.3.3.2), encoded by NP_015208.1. KEGG R01123.
- 2-trans,6-trans-farnesyl diphosphate(3-) + isopentenyl diphosphate -> geranylgeranyl diphosphate(3-) + diphosphate(3-) in the endoplasmic reticulum. trans.trans-Farnesyl-diphosphate:isopentenyl-diphosphate farnesyltranstransferase (2.5.1.29) (EC 2.5.1.87), no gene assigned. KEGG R02061.